123 (SBRG/bigg_models): Exchange and demand reactions
Organism: an organism or community that the file does not name
343 reactions.

Boundary reactions, extracellular, leaves the system: L-Asparagine; arsenite; L-Aspartate; Biotin; Butyrate (n-C4:0); AMP; N-Acetyl-D-glucosamine(anhydrous)N-Acetylmuramic acid; L-Arabinose; Arbutin; aerobactin minus Fe3; Aerobactin; L-Arginine; L-Ascorbate; D-Glucose 6-phosphate; D-Galactose; (R)-Propane-1,2-diol; (S)-Propane-1,2-diol; 1,4-alpha-D-glucan; 1,5-Diaminopentane; 2',3'-Cyclic AMP; 2',3'-Cyclic CMP; 2',3'-Cyclic GMP; 2',3'-Cyclic UMP; 2,3-diaminopropionate; meso-2,6-Diaminoheptanedioate; 2-Dehydro-3-deoxy-D-gluconate; 3,4-Dihydroxyphenylacetaldehyde; 3'-AMP; 3'-cmp; 3'-GMP; 3-hydroxycinnamic acid; 3-Hydroxypropanoate; 3-(3-hydroxy-phenyl)propionate; 3'-UMP; 4-Aminobutanoate; 4-Hydroxyphenylacetaldehyde; 5-Dehydro-D-gluconate; 5-Methylthio-D-ribose; L-alanine-D-glutamate; L-alanine-D-glutamate-meso-2,6-diaminoheptanedioate; L-alanine-D-glutamate-meso-2,6-diaminoheptanedioate-D-alanine; L-alanine-L-glutamate; Acetate; Acetoacetate; Acetaldehyde; N-Acetyl-D-galactosamine; N-Acetyl-D-galactosamine 1-phosphate; N-Acetyl-D-glucosamine; N-Acetyl-D-glucosamine 1-phosphate; N-Acetyl-D-mannosamine; N-Acetylmuramate; N-Acetylneuraminate; 4-Amino-4-deoxy-L-arabinose modified core oligosaccharide lipid A; O-Acetyl-L-serine; Adenine; Adenosine; Adenosylcobalamin; silver; Agmatine; 2-Oxoglutarate; beta-Alanine; D-Alanine; L-Alanine; D-Alanyl-D-alanine; D-Allose; Allantoin; butanesulfonate; Cobinamide; Cob(I)alamin; Cadmium; Cys-Gly; Choline; N,N'-diacetylchitobiose; Citrate; Chloramphenicol; CMP; core oligosaccharide lipid A; core oligosaccharide lipid A diphosphate; coprogen; coprogen unloaded (no Fe(III)); L-Carnitine; D-Carnitine; Cytosine; Cu+; Hydrogen cyanide; Cyanate; D-Cysteine; L-Cysteine; Cytidine; Deoxyadenosine; dAMP; Decanoate (n-C10:0); dCMP; Deoxycytidine; Dodecanoate (n-C12:0); dGMP; Deoxyguanosine; Dihydroxyacetone; dIMP; Deoxyinosine; Dimethyl sulfide; Dimethyl sulfoxide; Dopamine; doxorubicin; dTMP; dUMP; Deoxyuridine; (enterobacterial common antigen)x4 core oligosaccharide lipid A; phosphoethanolamine KDO(2)-lipid (A); Enterochelin; Ethanolamine; ethanesulfonate; Ethanol; D-Fructose 6-phosphate; Formaldehyde; Fe(III)dicitrate; ferric 2,3-dihydroxybenzoylserine; Fe(III)hydroxamate; Fe(III)hydoxamate, unloaded; Ferrichrome; Ferrichrome minus Fe(III); Fe-enterobactin; ferroxamine; ferroxamine minus Fe(3); Formate; D-Fructose; fructoselysine; D-Fructuronate; L-Fucose; Fumarate; fusidic acid; D-Glucose 1-phosphate; sn-Glycero-3-phosphocholine; sn-Glycero-3-phosphoethanolamine; Glycerophosphoglycerol; sn-Glycero-3-phospho-1-inositol; Glycerophosphoserine; beta D-Galactose; alpha-D-Galactose 1-phosphate; D-Galactarate; D-Galactonate; L-Galactonate; Galactitol; D-Galacturonate; D-Glucosamine; D-Glucosamine 6-phosphate; gamma-butyrobetaine; GDP; D-Gluconate; D-Glucarate.

Boundary reactions, extracellular, leaves the system: D-Glucuronate; D-Glucuronate 1-phosphate; L-Glutamine; L-Glutamate; Glycine; D-Glyceraldehyde; Glycine betaine; Glycerol; (R)-Glycerate; Glycerol 2-phosphate; Glycerol 3-phosphate; Glycolate; GMP; Guanosine; Oxidized glutathione; Reduced glutathione; GTP; Guanine; H2; Hydrogen peroxide; Hydrogen sulfide; hepta-acylated core oligosaccharide lipid A (E. coli); hepta-acylated KDO(2)-lipid (A); Hexadecanoate (n-C16:0); Hexadecenoate (n-C16:1); Hg2+; L-Histidine; L-Homoserine; Hexanoate (n-C6:0); Hypoxanthine; L-Idonate; L-Isoleucine; IMP; Indole; myo-Inositol; Inosine; Isethionic acid; KDO(2)-lipid IV(A); D-Lactate; L-Lactate; Lactose; L-Leucine; KDO(2)-lipid (A); cold adapted KDO(2)-lipid (A); Lipoate; L-Lysine; L-Lyxose; D-Malate; L-Malate; Maltose; Maltohexaose; Maltopentaose; Maltotriose; Maltotetraose; D-Mannose; D-Mannose 6-phosphate; 2(alpha-D-Mannosyl)-D-glycerate; Melibiose; Methanol; D-Methionine; L-Methionine; L-methionine-R-sulfoxide; L-Methionine Sulfoxide; minocycline; myo-Inositol hexakisphosphate; S-Methyl-L-methionine; D-Mannitol; methanesulfonate; Nitrous oxide; Nicotinate; NMN; Nitric oxide; Nitrite; Nitrate; novobiocin; (O16 antigen)x4 core oligosaccharide lipid A; Superoxide anion; octadecanoate (n-C18:0); octadecenoate (n-C18:1); octanoate (n-C8:0); Ornithine; Orotate; Phenylacetaldehyde; Phenethylamine; L-Phenylalanine; Protoheme; (R)-Pantothenate; Propionate (n-C3:0); Propanal; Phenylpropanoate; Phosphonate; L-Proline; L-Prolinylglycine; psicoselysine; O-Phospho-L-serine; Putrescine; Pyridoxamine; Pyridoxal; Pyridoxine; Pyruvate; Quinate; alpha-D-Ribose 5-phosphate; rifampin; D-Ribose; L-Rhamnose; D-Sorbitol; D-Serine; L-Serine; Shikimate; sulfur dioxide; Sulfite; Spermidine; Succinate; Sucrose; sulfoacetate; D-tartrate; L-tartrate; Taurine; Thiocyanate; Thiamin; L-Threonine; L-Threonine O-3-phosphate; Thymine; Thymidine; trimethylamine; Trimethylamine N-oxide; Trehalose; L-Tryptophan; Thiosulfate; tetradecanoate (n-C14:0); tetradecenoate (n-C14:1); tetracycline; Tyramine; L-Tyrosine; Phosphotyrosine; UDP-N-acetyl-D-glucosamine; UDP-N-acetyl-D-galactosamine; UDPglucose; UDPgalactose; UDP-D-glucuronate; UMP; Uracil; Urea; Uridine; L-Valine; Xanthine; Xanthosine 5'-phosphate; Xanthosine; D-Xylose; L-Xylulose.

Boundary reactions, extracellular, leaves the system: 3 Hydroxyphenylacetic acid; 4 Hydroxyphenylacetic acid; 3 Nitrotyramine; 6 Aminopenicillanic acid; Penicillin G; Phenylacetic acid; Salicin; D Galactosamine; Raffinose; O6 antigen x4 core oligosaccharide lipid A; D-Arabinose; 4-Hydroxyphenylacetate.

Boundary reactions, cytosol, leaves the system: p-Cresol; 5'-deoxyribose; Aminoacetaldehyde; S-Adenosyl-4-methylthio-2-oxobutanoate; (2R,4S)-2-methyl-2,3,3,4-tetrahydroxytetrahydrofuran; Oxamate.

Boundary reactions, extracellular, both ways: Calcium; Chloride; CO2; Co2+; Cu2+; Fe2+; Fe3+; D-Glucose; H+; H2O; potassium; magnesium; Mn2+; Molybdate; Sodium; Ammonium; nickel; O2; Phosphate; Selenate; selenite; Sulfate; tungstate; Zinc.

Boundary reactions, periplasm, leaves the system: 2 3 2'3' Tetrakis beta hydroxymyristoyl D glucosaminyl 1 6 beta D glucosamine 1 4' bisphosphate.